A KEGG organism pathway
Organism: Klebsiella pneumoniae 30684/NJST258_2 (Prokaryotes > Bacteria > Enterobacteria > Klebsiella)
Projected from a reference pathway through KEGG orthologs, so not all of it need apply to this organism.

[Reactions]
* sn-Glycerol 3-phosphate => 1-Acyl-sn-glycerol 3-phosphate. sn-Glycerol 3-phosphate + Acyl-CoA <=> 1-Acyl-sn-glycerol 3-phosphate + CoA (R00851, EC 2.3.1.15). Catalysed by glycerol-3-phosphate O-acyltransferase: KPNJ2_05161.
* 1-Acyl-sn-glycerol 3-phosphate => Phosphatidate. Phosphatidate + CoA <=> 1-Acyl-sn-glycerol 3-phosphate + Acyl-CoA (R02241, EC 2.3.1.51). Catalysed by 1-acyl-sn-glycerol-3-phosphate acyltransferase: KPNJ2_00772.
* Glycerol => sn-Glycerol 3-phosphate. ATP + Glycerol <=> ADP + sn-Glycerol 3-phosphate (R00847, EC 2.7.1.30). Catalysed by glycerol kinase: KPNJ2_00104, KPNJ2_04031.
* Acyl phosphate + sn-Glycerol 3-phosphate => 1-Acyl-sn-glycerol 3-phosphate. Acyl phosphate + sn-Glycerol 3-phosphate <=> 1-Acyl-sn-glycerol 3-phosphate + Orthophosphate (R12241, EC 2.3.1.275). Catalysed by acyl phosphate:glycerol-3-phosphate acyltransferase: KPNJ2_00743.
* 1,2-Diacyl-sn-glycerol => Phosphatidate. ATP + 1,2-Diacyl-sn-glycerol <=> ADP + Phosphatidate (R02240, EC 2.7.1.107). Catalysed by diacylglycerol kinase (ATP): KPNJ2_05160.
* Digalactosyl-diacylglycerol => 1,2-Diacyl-3-beta-D-galactosyl-sn-glycerol. Digalactosyl-diacylglycerol + H2O <=> 1,2-Diacyl-3-beta-D-galactosyl-sn-glycerol + D-Galactose (R04470, EC 3.2.1.22). Catalysed by alpha-galactosidase: KPNJ2_05075; alpha-galactosidase: KPNJ2_05350.
* Glycerol <=> Glycerone. Glycerol + NAD+ <=> Glycerone + NADH + H+ (R01034, EC 1.1.1.6). Catalysed by glycerol dehydrogenase: KPNJ2_00709, KPNJ2_05310.
* Glycerone => Glycerone phosphate. Phosphoenolpyruvate + Glycerone <=> Pyruvate + Glycerone phosphate (R01012, EC 2.7.1.121). Catalysed by phosphoenolpyruvate---glycerone phosphotransferase subunit DhaK: KPNJ2_00707; phosphoenolpyruvate---glycerone phosphotransferase subunit DhaL: KPNJ2_00706; phosphoenolpyruvate---glycerone phosphotransferase subunit DhaM: KPNJ2_00705.
* D-Glycerate => 2-Phospho-D-glycerate. D-Glycerate + ATP <=> 2-Phospho-D-glycerate + ADP (R08572, EC 2.7.1.165). Catalysed by glycerate 2-kinase: KPNJ2_01140, KPNJ2_00655, KPNJ2_02767; glycerate 2-kinase: KPNJ2_03240.
* Glycerol <=> D-Glyceraldehyde. Glycerol + NADP+ <=> D-Glyceraldehyde + NADPH + H+ (R01041, EC 1.1.1.2). Catalysed by alcohol dehydrogenase (NADP+): KPNJ2_00090.
* Glycerol => 3-Hydroxypropanal. Glycerol <=> 3-Hydroxypropanal + H2O (R01047, EC 4.2.1.30). Catalysed by glycerol dehydratase large subunit: KPNJ2_00715; glycerol dehydratase medium subunit: KPNJ2_00716; glycerol dehydratase small subunit: KPNJ2_00717.
* 3-Hydroxypropanal => Propane-1,3-diol. Propane-1,3-diol + NAD+ <=> 3-Hydroxypropanal + NADH + H+ (R03119, EC 1.1.1.202). Catalysed by 1,3-propanediol dehydrogenase: KPNJ2_00713.
* Acyl-[acyl-carrier protein] => Acyl phosphate. Acyl-[acyl-carrier protein] + Orthophosphate <=> Acyl phosphate + Acyl-carrier protein (R12240, EC 2.3.1.274). Catalysed by phosphate acyltransferase: KPNJ2_03429.

This pathway is Glycerolipid metabolism - Klebsiella pneumoniae 30684/NJST258_2.
KEGG pathway kps00561
Class: Metabolism > Lipid metabolism
